# Cardiolipin Biosynthesis CL(16:0/18:0/20:4(5Z,8Z,11Z,14Z)/20:4(8Z,11Z,14Z,17Z)) (SMP0083626, PW084644)

Organism: Caenorhabditis elegans
Category: Metabolite Pathway / Metabolic

## Summary
Cardiolipin (CL) is an important component of the inner mitochondrial membrane where it constitutes about 20% of the total lipid composition. It is essential for the optimal function of numerous enzymes that are involved in mitochondrial energy metabolism (Wikipedia). Cardiolipin biosynthesis occurs mainly in the mitochondria, but there also exists an alternative synthesis route for CDP-diacylglycerol that takes place in the endoplasmic reticulum. This second route may supplement this pathway. All membrane-localized enzymes are coloured dark green in the image. First, dihydroxyacetone phosphate (or glycerone phosphate) from glycolysis is used by the cytosolic enzyme glycerol-3-phosphate dehydrogenase [NAD(+)] to synthesize sn-glycerol 3-phosphate. Second, the mitochondrial outer membrane enzyme glycerol-3-phosphate acyltransferase esterifies an acyl-group to the sn-1 position of sn-glycerol 3-phosphate to form 1-acyl-sn-glycerol 3-phosphate (lysophosphatidic acid or LPA). Third, the enzyme 1-acyl-sn-glycerol-3-phosphate acyltransferase converts LPA into phosphatidic acid (PA or 1,2-diacyl-sn-glycerol 3-phosphate) by esterifying an acyl-group to the sn-2 position of the glycerol backbone. PA is then transferred to the inner mitochondrial membrane to continue cardiolipin synthesis. Fourth, magnesium-dependent phosphatidate cytidylyltransferase catalyzes the conversion of PA into CDP-diacylglycerol. Fifth, CDP-diacylglycerol--glycerol-3-phosphate 3-phosphatidyltransferase synthesizes phosphatidylglycerophosphate (PGP). Sixth, phosphatidylglycerophosphatase and protein-tyrosine phosphatase dephosphorylates PGP to form phosphatidylglycerol (PG). Last, cardiolipin synthase catalyzes the synthesis of cardiolipin by transferring a phosphatidyl group from a second CDP-diacylglycerol to PG.

## Steps
1. NADH + Dihydroxyacetone phosphate + Hydrogen Ion => NAD + Glycerol 3-phosphate; catalysed by Glycerol-3-phosphate dehydrogenase [NAD(+)], cytoplasmic (gpdh-2)
2. Palmityl-CoA + Glycerol 3-phosphate => Coenzyme A + LPA(16:0/0:0); catalysed by Probable glycerol-3-phosphate acyltransferase, mitochondrial (acl-6)
3. Stearoyl-CoA + LPA(16:0/0:0) => Coenzyme A + PA(16:0/18:0); catalysed by Putative 1-acyl-sn-glycerol-3-phosphate acyltransferase acl-1 (acl-1)
4. Transport: PA(16:0/18:0) [Mitochondrial Outer Membrane] => PA(16:0/18:0) [Mitochondrial Inner Membrane]
5. Cytidine triphosphate + PA(16:0/18:0) => CDP-DG(16:0/18:0) + Pyrophosphate; catalysed by Phosphatidate cytidylyltransferase (cdgs-1); EC 2.7.7.41
6. CDP-DG(16:0/18:0) + Glycerol 3-phosphate => Cytidine monophosphate + PGP(16:0/18:0); catalysed by CDP-diacylglycerol--glycerol-3-phosphate 3-phosphatidyltransferase (pgs-1); EC 2.7.8.5
7. Water + PGP(16:0/18:0) => PG(16:0/18:0) + Phosphate; catalysed by Uncharacterized protein (F13D11.3)
8. PG(16:0/18:0) + CDP-DG(20:4(5Z,8Z,11Z,14Z)/20:4(8Z,11Z,14Z,17Z)) => Cytidine monophosphate + CL(16:0/18:0/20:4(5Z,8Z,11Z,14Z)/20:4(8Z,11Z,14Z,17Z)); catalysed by Probable cardiolipin synthase (CMP-forming) (crls-1)

## Linked pathways
Glycolysis via Dihydroxyacetone phosphate

## Proteins
Probable glycerol-3-phosphate dehydrogenase 2 (gpdh-2, P34517); Probable cardiolipin synthase (CMP-forming) (crls-1, O01916); Uncharacterized protein (F13D11.3, Q19388); CDP-diacylglycerol--glycerol-3-phosphate 3-phosphatidyltransferase (pgs-1, Q9BL79); Phosphatidate cytidylyltransferase (cdgs-1, P53439); Putative 1-acyl-sn-glycerol-3-phosphate acyltransferase acl-1 (acl-1, Q93841); Probable glycerol-3-phosphate acyltransferase, mitochondrial (acl-6, Q22949)

## Metabolites
CDP-DG(16:0/18:0); CDP-DG(20:4(5Z,8Z,11Z,14Z)/20:4(8Z,11Z,14Z,17Z)); CL(16:0/18:0/20:4(5Z,8Z,11Z,14Z)/20:4(8Z,11Z,14Z,17Z)); Coenzyme A; Cytidine monophosphate; Cytidine triphosphate; Dihydroxyacetone phosphate; Glycerol 3-phosphate; Hydrogen Ion; LPA(16:0/0:0); NAD; NADH; PA(16:0/18:0); PG(16:0/18:0); PGP(16:0/18:0); Palmityl-CoA; Phosphate; Pyrophosphate; Stearoyl-CoA; Water

## References
PMID 22409430, PMID 28978773, PMID 26121959, PMID 7906398, PMID 9851916, PMID 24449268